One subsystem of EMBL GEMs Paenibacillus tuaregi Marseille P2472, a genome-scale metabolic model of Paenibacillus tuaregi Marseille P2472: 7 reactions and 6 genes.
The model file names no subsystems; reactions are grouped by the subsystem or pathway that their identifiers have in BiGG, VMH, KEGG or MetaCyc, so a group may be only a fragment of its pathway.

- H2O + Two linked disacharide pentapeptide and tripeptide murein units (uncrosslinked, middle of chain) -> D-Alanine + Two linked disacharide tetrapeptide and tripeptide murein units (uncrosslinked, middle of chain) in the periplasm. Murein D,D-carboxypeptidase (murein5p3p) (periplasm) (EC 3.4.16.4), encoded by WP_068619027.1 or WP_082927059.1.
- 2 Undecaprenyl-diphospho-N-acetylmuramoyl-(N-acetylglucosamine)-L-ala-D-glu-meso-2,6-diaminopimeloyl-D-ala-D-ala [cytosol] -> 2 H+ [cytosol] + 2 Undecaprenyl diphosphate [cytosol] + Two linked disacharide pentapeptide murein units (uncrosslinked, middle of chain) [periplasm]. Murein polymerizing transglycosylase, encoded by WP_068612704.1 or WP_068616354.1.
- Two linked disacharide pentapeptide murein units (uncrosslinked, middle of chain) -> D-Alanine + Two disacharide linked murein units, pentapeptide crosslinked tetrapeptide (A2pm->D-ala) (middle of chain) in the periplasm. Murein crosslinking transpeptidase 1A:(A2pm->D-ala) (periplasm), encoded by WP_068615913.1 or WP_068620126.1.
- H2O + Two disacharide linked murein units, pentapeptide crosslinked tetrapeptide (A2pm->D-ala) (middle of chain) -> D-Alanine + Two disacharide linked murein units, tetrapeptide corsslinked tetrapeptide (A2pm->D-ala) (middle of chain) in the periplasm. Murein D,D-carboxypeptidase (murein5px4p) (periplasm) (EC 3.4.16.4), encoded by WP_068619027.1 or WP_082927059.1.
- Two linked disacharide pentapeptide murein units (uncrosslinked, middle of chain) -> D-Alanyl-D-alanine + Two disacharide linked murein units, pentapeptide corsslinked tripeptide (A2pm->A2pm) (middle of chain) in the periplasm. Murein crosslinking transpeptidase 1B:(A2pm->A2pm) (periplasm), encoded by WP_068615913.1.
- H2O + Two linked disacharide pentapeptide murein units (uncrosslinked, middle of chain) -> D-Alanine + Two linked disacharide pentapeptide and tetrapeptide murein units (uncrosslinked, middle of chain) in the periplasm. Murein D,D-carboxypeptidase (murein5p5p) (periplasm) (EC 3.4.16.4), encoded by WP_068619027.1 or WP_082927059.1.
- H2O + Two linked disacharide pentapeptide and tetrapeptide murein units (uncrosslinked, middle of chain) -> D-Alanine + Two linked disacharide tetrapeptide murein units (uncrosslinked, middle of chain) in the periplasm. Murein D,D-carboxypeptidase (murein5p4p) (periplasm) (EC 3.4.16.4), encoded by WP_068619027.1 or WP_082927059.1.

Genes: WP_068615913.1, WP_068620126.1, WP_068619027.1, WP_082927059.1, WP_068612704.1, WP_068616354.1

Subsystem: Murein Biosynthesis